Vitamin B6 metabolism in Coprobacter fastidiosus (metagenomic species pangenome msp_0139)
Subsystem of Gut microbiome atlas model msp_0139, a genome-scale metabolic model of Coprobacter fastidiosus (metagenomic species pangenome msp_0139). It holds 9 reactions.
The model file names no subsystems; reactions are grouped by the subsystem or pathway that their identifiers have in BiGG, VMH, KEGG or MetaCyc, so a group may be only a fragment of its pathway.

1. ATP:pyridoxal 5'-phosphotransferase (rxn00124), EC 2.7.1.35
   ATP + Pyridoxal -> ADP + Pyridoxal phosphate  (cytosol)

2. Pyridoxine:NADP+ 4-oxidoreductase (rxn01249), EC 1.1.1.65
   NADPH + H+ + Pyridoxal -> NADP + Pyridoxol  (cytosol)

3. D-erythrose 4-phosphate:NAD+ oxidoreductase (rxn01331), EC 1.2.1.72
   H2O + NAD + D-Erythrose4-phosphate -> NADH + 2 H+ + 4-Phosphoerythronate  (cytosol)

4. 4-phospho-D-erythronate:NAD+ 2-oxidoreductase (rxn02939), EC 1.1.1.290
   NAD + 4-Phosphoerythronate <-> NADH + H+ + 2-Oxo-3-hydroxy-4-phosphobutanoate  (cytosol)

5. O-Phospho-4-hydroxy-L-threonine:2-oxoglutarate aminotransferase (rxn03445), EC 2.6.1.52
   2-Oxoglutarate + 4-(Phosphonooxy)-threonine <-> L-Glutamate + 2-Oxo-3-hydroxy-4-phosphobutanoate  (cytosol)

6. O-Phospho-4-hydroxy-L-threonine phospho-lyase (adding water) (rxn03446), EC 4.2.3.1
   H2O + 4-(Phosphonooxy)-threonine -> Phosphate + H+ + 4-Hydroxy-L-threonine  (cytosol)

7. NAD-dependent threonine 4-phosphate dehydrogenase (rxn03951), EC 1.1.1.262
   NAD + 4-(Phosphonooxy)-threonine <-> NADH + H+ + 2-Amino-3-oxo-4-phosphonooxybutyrate  (cytosol)

8. rxn05116
   H+ + 2-Amino-3-oxo-4-phosphonooxybutyrate -> CO2 + 3-Amino-2-oxopropyl phosphate  (cytosol)

9. pyridoxine 5'-phosphate synthase (rxn04070), EC 2.6.99.2
   1-deoxy-D-xylulose5-phosphate + 3-Amino-2-oxopropyl phosphate -> 2 H2O + Phosphate + 2 H+ + Pyridoxine phosphate  (cytosol)